One subsystem of SR_BR (itsamit/BovineGut), a genome-scale metabolic model of an organism or community that the file does not name: 3 reactions and 5 genes.
The model file names no subsystems; reactions are grouped by the subsystem or pathway that their identifiers have in BiGG, VMH, KEGG or MetaCyc, so a group may be only a fragment of its pathway.

1. formamide hydro lyase cyanide forming, EC 2.7.1.59, 4.2.1.66, 5.1.3.8
   Formamide ⇌ HCN + H2O  (c0sr)
   Genes: fig|6666666.1104745.peg.2250 or fig|6666666.1104745.peg.451 or fig|6666666.1104745.peg.452

2. (Z)-phenylacetaldehyde-oxime hydro-lyase, EC 4.99.1.7
   (Z)-Phenylacetaldehyde oxime ⇌ Benzyl cyanide + H2O  (c0sr)
   Genes: fig|6666666.1104745.peg.2656

3. (Z)-phenylacetaldehyde-oxime hydro-lyase, EC 4.99.1.7
   (Z)-Phenylacetaldehyde oxime ⇌ Benzyl cyanide + H2O  (c0br)
   Genes: fig|6666666.1104739.peg.724

Genes: fig|6666666.1104745.peg.2250, fig|6666666.1104745.peg.451, fig|6666666.1104745.peg.452, fig|6666666.1104745.peg.2656, fig|6666666.1104739.peg.724

Subsystem: Cyanoamino acid metabolism